One subsystem of SRR9206218.asm1 (Gibbons-Lab/2021_microbiome_course_data), a genome-scale metabolic model of an organism or community that the file does not name: 28 reactions and 28 genes.
The model file names no subsystems; reactions are grouped by the subsystem or pathway that their identifiers have in BiGG, VMH, KEGG or MetaCyc, so a group may be only a fragment of its pathway.

1. Adenylosuccinate synthase, EC 6.3.4.4
   L-Aspartate + GTP + IMP => N6-(1,2-Dicarboxyethyl)-AMP + GDP + 2 H+ + Phosphate  (cytosol)
   Genes: k141_1131_21
   Rhea 15753, 15754; KEGG R01135; MetaNetX MNXR95495

2. Adenylsuccinate lyase, EC 4.3.2.2
   N6-(1,2-Dicarboxyethyl)-AMP <=> AMP + Fumarate  (cytosol)
   Genes: k141_728_55
   Rhea 16853, 16854; KEGG R01083; MetaNetX MNXR95493

3. Adenylosuccinate lyase, EC 4.3.2.2
   (S)-2-[5-Amino-1-(5-phospho-D-ribosyl)imidazole-4-carboxamido]succinate <=> 5-Amino-1-(5-Phospho-D-ribosyl)imidazole-4-carboxamide + Fumarate  (cytosol)
   Genes: k141_728_55
   Rhea 23920, 23921; KEGG R04559; MetaNetX MNXR108966

4. Phosphoribosylaminoimidazolecarboxamide formyltransferase, EC 2.1.2.3
   10-Formyltetrahydrofolate + 5-Amino-1-(5-Phospho-D-ribosyl)imidazole-4-carboxamide <=> 5-Formamido-1-(5-phospho-D-ribosyl)imidazole-4-carboxamide + 5,6,7,8-Tetrahydrofolate  (cytosol)
   Genes: k141_1153_46
   Rhea 22192, 22193; KEGG R04560; MetaNetX MNXR95639

5. IMP cyclohydrolase, EC 2.1.2.3, 3.5.4.10
   H2O + IMP <=> 5-Formamido-1-(5-phospho-D-ribosyl)imidazole-4-carboxamide  (cytosol)
   Genes: k141_1153_46
   Rhea 18445, 18446; KEGG R01127; MetaNetX MNXR100783

6. Phosphoribosylglycinamide formyltransferase, EC 2.1.2.2
   10-Formyltetrahydrofolate + N1-(5-Phospho-D-ribosyl)glycinamide <=> N2-Formyl-N1-(5-phospho-D-ribosyl)glycinamide + H+ + 5,6,7,8-Tetrahydrofolate  (cytosol)
   Genes: k141_1153_45 or k141_1153_47 or k141_1153_48 or k141_49_23
   Rhea 15053, 15054; KEGG R04325; MetaNetX MNXR99623

7. Phosphoribosylformylglycinamidine synthase, EC 6.3.5.3
   ATP + N2-Formyl-N1-(5-phospho-D-ribosyl)glycinamide + L-Glutamine + H2O => ADP + 2-(Formamido)-N1-(5-phospho-D-ribosyl)acetamidine + L-Glutamate + 2 H+ + Phosphate  (cytosol)
   Genes: k141_1153_52
   Rhea 17129, 17130; MetaNetX MNXR138721

8. Phosphoribosylaminoimidazole synthase, EC 6.3.3.1
   ATP + 2-(Formamido)-N1-(5-phospho-D-ribosyl)acetamidine => ADP + 5-amino-1-(5-phospho-D-ribosyl)imidazole + H+ + Phosphate  (cytosol)
   Genes: k141_1153_45 or k141_1153_48
   Rhea 23032, 23033; MetaNetX MNXR138720

9. Phosphoribosylaminoimidazole carboxylase, EC 6.3.4.18
   5-amino-1-(5-phospho-D-ribosyl)imidazole + ATP + Bicarbonate => 5-phosphoribosyl-5-carboxyaminoimidazole + ADP + H+ + Phosphate  (cytosol)
   Genes: k141_1153_53 or k141_1153_54
   Rhea 19317, 19318; MetaNetX MNXR95644

10. Phosphoribosylaminoimidazole carboxylase (mutase rxn), EC 5.4.99.18
   5-amino-1-(5-phospho-D-ribosyl)imidazole-4-carboxylate <=> 5-phosphoribosyl-5-carboxyaminoimidazole  (cytosol)
   Genes: k141_1153_54
   Rhea 13193, 13194; KEGG R07405; MetaNetX MNXR95645

11. Fumarate dependent DHORD, EC 1.3.98.1
   (S)-Dihydroorotate + Fumarate => Orotate + Succinate  (cytosol)
   Genes: k141_1153_61 or k141_608_21 or k141_608_35
   Rhea 30059, 30060; KEGG R01867; MetaNetX MNXR97425

12. Orotate phosphoribosyltransferase, EC 2.4.2.10
   Orotidine 5'-phosphate + Diphosphate <=> Orotate + 5-Phospho-alpha-D-ribose 1-diphosphate  (cytosol)
   Genes: k141_1153_57
   Rhea 10380, 10381; KEGG R01870; MetaNetX MNXR102231

13. Glutamine phosphoribosyldiphosphate amidotransferase, EC 2.4.2.14
   L-Glutamine + H2O + 5-Phospho-alpha-D-ribose 1-diphosphate => L-Glutamate + Diphosphate + 5-Phospho-beta-D-ribosylamine  (cytosol)
   Genes: k141_1153_49
   Rhea 14905, 14906; KEGG R01072; MetaNetX MNXR100287

14. Phosphoribosylglycinamide synthase, EC 6.3.4.13
   ATP + Glycine + 5-Phospho-beta-D-ribosylamine <=> ADP + N1-(5-Phospho-D-ribosyl)glycinamide + H+ + Phosphate  (cytosol)
   Genes: k141_1153_45 or k141_1153_48
   KEGG R04144; MetaNetX MNXR103139

15. GAR transformylase-T, EC 2.1.2.-
   ATP + Formate + N1-(5-Phospho-D-ribosyl)glycinamide => ADP + N2-Formyl-N1-(5-phospho-D-ribosyl)glycinamide + H+ + Phosphate  (cytosol)
   Genes: k141_1153_47 or k141_49_23
   Rhea 24829, 24830; KEGG R06974; MetaNetX MNXR100042

16. Aspartate carbamoyltransferase, EC 2.1.3.2
   L-Aspartate + Carbamoyl phosphate => N-Carbamoyl-L-aspartate + H+ + Phosphate  (cytosol)
   Genes: k141_1153_56 or k141_1153_63 or (k141_1153_56 and k141_1153_65)
   Rhea 20013, 20014; KEGG R01397; MetaNetX MNXR96080

17. Dihydroorotase, EC 3.5.2.3
   (S)-Dihydroorotate + H2O <=> N-Carbamoyl-L-aspartate + H+  (cytosol)
   Genes: k141_1153_56 or k141_1153_65
   Rhea 24296, 24297; KEGG R01993; MetaNetX MNXR97428

18. CTP synthase (glutamine), EC 6.3.4.2
   ATP + L-Glutamine + H2O + UTP => ADP + CTP + L-Glutamate + 2 H+ + Phosphate  (cytosol)
   Genes: k141_1321_121
   Rhea 26426, 26427; KEGG R00573; MetaNetX MNXR96945

19. Dihydoorotic acid dehydrogenase (quinone8)
   (S)-Dihydroorotate + Ubiquinone-8 => Orotate + Ubiquinol-8  (cytosol)
   Genes: k141_1153_62 or k141_608_21 or (k141_1153_61 and k141_1153_62)
   Rhea 28687, 28688; MetaNetX MNXR97418

20. Dihydroorotic acid (menaquinone-8)
   (S)-Dihydroorotate + Menaquinone 8 => Menaquinol 8 + Orotate  (cytosol)
   Genes: k141_608_21 or (k141_1153_61 and k141_1153_62)
   Rhea 29199, 29200; MetaNetX MNXR97421

21. Dihydoorotic acid dehydrogenase  irreversible, EC 1.3.99.11
   (S)-Dihydroorotate + O2 => Hydrogen peroxide + Orotate  (cytosol)
   Genes: k141_608_21 or (k141_1153_61 and k141_1153_62)
   Rhea 15441, 15442; MetaNetX MNXR97426

22. IMP dehydrogenase, EC 1.1.1.205
   H2O + IMP + Nicotinamide adenine dinucleotide => H+ + Nicotinamide adenine dinucleotide - reduced + Xanthosine 5'-phosphate  (cytosol)
   Genes: k141_450_47
   Rhea 11708, 11709; KEGG R01130; MetaNetX MNXR100830

23. GMP synthase, EC 6.3.5.2
   ATP + Ammonium + Xanthosine 5'-phosphate => AMP + GMP + 2 H+ + Diphosphate  (cytosol)
   Genes: k141_450_45
   Rhea 18301, 18302; KEGG R01230; MetaNetX MNXR100383

24. Guanylate kinase  GMPdATP, EC 2.7.4.8
   DATP + GMP <=> DADP + GDP  (cytosol)
   Genes: k141_1254_41
   MetaNetX MNXR100145

25. GMP synthase, EC 6.3.5.2
   ATP + L-Glutamine + H2O + Xanthosine 5'-phosphate => AMP + L-Glutamate + GMP + 2 H+ + Diphosphate  (cytosol)
   Genes: k141_450_45
   Rhea 11680, 11681; KEGG R01231; MetaNetX MNXR100384

26. Orotidine-5'-phosphate decarboxylase, EC 4.1.1.23
   H+ + Orotidine 5'-phosphate => CO2 + UMP  (cytosol)
   Genes: k141_1153_60
   Rhea 11596, 11597; KEGG R00965; MetaNetX MNXR102190

27. Phosphoribosylaminoimidazolesuccinocarboxamide synthase, EC 6.3.2.6
   5-amino-1-(5-phospho-D-ribosyl)imidazole-4-carboxylate + L-Aspartate + ATP => (S)-2-[5-Amino-1-(5-phospho-D-ribosyl)imidazole-4-carboxamido]succinate + ADP + H+ + Phosphate  (cytosol)
   Genes: k141_1153_50
   Rhea 22628, 22629; KEGG R04591; MetaNetX MNXR108987

28. YUMP synthetase
   Alpha-D-Ribose 5-phosphate + Uracil <=> H2O + Pseudouridine 5 phosphate  (cytosol)
   Genes: k141_1042_45 or k141_1131_14 or k141_701_40 or (k141_1131_14 and k141_701_40)
   MetaNetX MNXR103310

Subsystem: Purine and Pyrimidine Biosynthesis